# Cardiolipin Biosynthesis CL(16:0/16:1(9Z)/16:1(9Z)/22:5(7Z,10Z,13Z,16Z,19Z)) (SMP0027071, PW027948)

Organism: Homo sapiens
Category: Metabolite Pathway / Metabolic

## Reactions
1. NADH + Dihydroxyacetone phosphate + Hydrogen Ion => NAD + Glycerol 3-phosphate; catalyst: Glycerol-3-phosphate dehydrogenase [NAD(+)], cytoplasmic (GPD1)
2. Palmityl-CoA + Glycerol 3-phosphate => Coenzyme A + LPA(16:0/0:0); catalyst: Glycerol-3-phosphate acyltransferase 1, mitochondrial (GPAM)
3. LPA(16:0/0:0) + Palmitoleyl-CoA => Coenzyme A + PA(16:0/16:1(9Z)); catalyst: 1-acyl-sn-glycerol-3-phosphate acyltransferase epsilon (AGPAT5)
4. Cytidine triphosphate + PA(16:0/16:1(9Z)) => CDP-DG(16:0/16:1(9Z)) + Pyrophosphate; catalyst: Phosphatidate cytidylyltransferase 2 (CDS2); EC 2.7.7.41
5. CDP-DG(16:0/16:1(9Z)) + Glycerol 3-phosphate => PGP(16:0/16:1(9Z)) + Cytidine monophosphate; catalyst: CDP-diacylglycerol--glycerol-3-phosphate 3-phosphatidyltransferase, mitochondrial (PGS1); EC 2.7.8.5
6. PGP(16:0/16:1(9Z)) + Water => PG(16:0/16:1(9Z)) + Phosphate; catalyst: Phosphatidylglycerophosphatase and protein-tyrosine phosphatase 1 (PTPMT1)
7. PG(16:0/16:1(9Z)) + CDP-DG(16:1(9Z)/22:5(7Z,10Z,13Z,16Z,19Z)) => Cytidine monophosphate + CL(16:0/16:1(9Z)/16:1(9Z)/22:5(7Z,10Z,13Z,16Z,19Z)); catalyst: Cardiolipin synthase (CRLS1)

## Linked pathways
Glycolysis via Dihydroxyacetone phosphate

## Proteins
Phosphatidate cytidylyltransferase 2 (CDS2, O95674); Cardiolipin synthase (CRLS1, Q9UJA2); CDP-diacylglycerol--glycerol-3-phosphate 3-phosphatidyltransferase, mitochondrial (PGS1, Q32NB8); Glycerol-3-phosphate acyltransferase 1, mitochondrial (GPAM, Q9HCL2); Glycerol-3-phosphate dehydrogenase [NAD(+)], cytoplasmic (GPD1, P21695); Phosphatidylglycerophosphatase and protein-tyrosine phosphatase 1 (PTPMT1, Q8WUK0); 1-acyl-sn-glycerol-3-phosphate acyltransferase epsilon (AGPAT5, Q9NUQ2)

## Metabolites
CDP-DG(16:0/16:1(9Z)); CDP-DG(16:1(9Z)/22:5(7Z,10Z,13Z,16Z,19Z)); CL(16:0/16:1(9Z)/16:1(9Z)/22:5(7Z,10Z,13Z,16Z,19Z)); Coenzyme A; Cytidine monophosphate; Cytidine triphosphate; Dihydroxyacetone phosphate; Glycerol 3-phosphate; Hydrogen Ion; LPA(16:0/0:0); NAD; NADH; PA(16:0/16:1(9Z)); PG(16:0/16:1(9Z)); PGP(16:0/16:1(9Z)); Palmitoleyl-CoA; Palmityl-CoA; Phosphate; Pyrophosphate; Water

## Summary
Cardiolipin (CL) is an important component of the inner mitochondrial membrane where it constitutes about 20% of the total lipid composition. It is essential for the optimal function of numerous enzymes that are involved in mitochondrial energy metabolism. (Wikipedia) Cardiolipin biosynthesis occurs mainly in the mitochondria, but there also exists an alternative synthesis route for CDP-diacylglycerol that takes place in the endoplasmic reticulum. This second route may supplement this pathway. All membrane-localized enzymes are coloured dark green in the image. First, dihydroxyacetone phosphate (or glycerone phosphate) from glycolysis is used by the cytosolic enzyme glycerol-3-phosphate dehydrogenase [NAD(+)] to synthesize sn-glycerol 3-phosphate. Second, the mitochondrial outer membrane enzyme glycerol-3-phosphate acyltransferase esterifies an acyl-group to the sn-1 position of sn-glycerol 3-phosphate to form 1-acyl-sn-glycerol 3-phosphate (lysophosphatidic acid or LPA). Third, the enzyme 1-acyl-sn-glycerol-3-phosphate acyltransferase converts LPA into phosphatidic acid (PA or 1,2-diacyl-sn-glycerol 3-phosphate) by esterifying an acyl-group to the sn-2 position of the glycerol backbone. PA is then transferred to the inner mitochondrial membrane to continue cardiolipin synthesis. Fourth, magnesium-dependent phosphatidate cytidylyltransferase catalyzes the conversion of PA into CDP-diacylglycerol. Fifth, CDP-diacylglycerol--glycerol-3-phosphate 3-phosphatidyltransferase synthesizes phosphatidylglycerophosphate (PGP). Sixth, phosphatidylglycerophosphatase and protein-tyrosine phosphatase dephosphorylates PGP to form phosphatidylglycerol (PG). Last, cardiolipin synthase catalyzes the synthesis of cardiolipin by transferring a phosphatidyl group from a second CDP-diacylglycerol to PG. It requires a divalent metal cation cofactor.

## References
PMID 16678169, PMID 21173190, PMID 22409430, PMID 18238778, PMID 16460752, PMID 24549054, PMID 7772607, PMID 14702039, PMID 17974005